Pathway: Nucleotide metabolism - Novosphingobium decolorationis
KEGG pathway ndr01232
Organism: Novosphingobium decolorationis (Prokaryotes > Bacteria > Alphaproteobacteria > Novosphingobium)
The steps and any description are KEGG's general ones. This genome's genes are matched to them by orthology.
Only part of this genome's gene assignments is listed here.
Class: Pathway map

[Deoxyribonucleotide biosynthesis, ADP/GDP/CDP/UDP => dATP/dGTP/dCTP/dUTP (module M00053, complete in this genome)]
Step 1: ADP => dADP. dADP + Thioredoxin disulfide + H2O <=> Thioredoxin + ADP (R02017, EC 1.17.4.1). Catalysed by ribonucleoside-diphosphate reductase alpha chain: HT578_16625; ribonucleoside-diphosphate reductase beta chain: HT578_16650.
Step 2: dADP <=> dATP. ATP + dADP <=> ADP + dATP (R01137, EC 2.7.4.6). Catalysed by nucleoside-diphosphate kinase: ndk (HT578_20080).
Step 3: New starting compound: GDP => dGDP. dGDP + Thioredoxin disulfide + H2O <=> GDP + Thioredoxin (R02019, EC 1.17.4.1). Catalysed by ribonucleoside-diphosphate reductase alpha chain: HT578_16625; ribonucleoside-diphosphate reductase beta chain: HT578_16650.
Step 4: dGDP <=> dGTP. ATP + dGDP <=> ADP + dGTP (R01857, EC 2.7.4.6). Catalysed by nucleoside-diphosphate kinase: ndk.
Step 5: New starting compound: CDP => dCDP. dCDP + Thioredoxin disulfide + H2O <=> Thioredoxin + CDP (R02024, EC 1.17.4.1). Catalysed by ribonucleoside-diphosphate reductase alpha chain: HT578_16625; ribonucleoside-diphosphate reductase beta chain: HT578_16650.
Step 6: dCDP <=> dCTP. ATP + dCDP <=> ADP + dCTP (R02326, EC 2.7.4.6). Catalysed by nucleoside-diphosphate kinase: ndk.
Step 7: New starting compound: UDP <=> dUDP. dUDP + Thioredoxin disulfide + H2O <=> Thioredoxin + UDP (R02018, EC 1.17.4.1). Catalysed by ribonucleoside-diphosphate reductase alpha chain: HT578_16625; ribonucleoside-diphosphate reductase beta chain: HT578_16650.
Step 8: dUDP <=> dUTP. ATP + dUDP <=> ADP + dUTP (R02331, EC 2.7.4.6). Catalysed by nucleoside-diphosphate kinase: ndk.

[Pyrimidine deoxyribonucleotide biosynthesis, UDP => dTTP (module M00938, complete in this genome)]
Step 1: UDP <=> dUDP. Reaction R02018 (HT578_16625, HT578_16650), as in step 7 of module M00053.
Step 2: dUDP <=> dUTP. Reaction R02331 (ndk), as in step 8 of module M00053.
Step 3: dUTP => dUMP. dUTP + H2O <=> dUMP + Diphosphate (R02100, EC 3.6.1.23). Catalysed by dUTP diphosphatase: dut (HT578_18525).
Step 4: dUMP => dTMP. dUMP + 5,10-Methylenetetrahydrofolate <=> Dihydrofolate + dTMP (R02101, EC 2.1.1.45). Catalysed by thymidylate synthase: thyA (HT578_03970).
Step 5: dTMP => dTDP. ATP + dTMP <=> ADP + dTDP (R02094, EC 2.7.4.9). Catalysed by dTMP kinase: tmk (HT578_01930).
Step 6: dTDP <=> dTTP. ATP + dTDP <=> ADP + dTTP (R02093, EC 2.7.4.6). Catalysed by nucleoside-diphosphate kinase: ndk.

[Guanine ribonucleotide biosynthesis, IMP => GDP,GTP (module M00050, complete in this genome)]
Step 1: IMP => Xanthosine 5'-phosphate. IMP + NAD+ + H2O <=> Xanthosine 5'-phosphate + NADH + H+ (R01130, EC 1.1.1.205). Catalysed by IMP dehydrogenase: guaB (HT578_20960).
Step 2: Xanthosine 5'-phosphate => GMP. ATP + Xanthosine 5'-phosphate + Ammonia <=> AMP + Diphosphate + GMP (R01230, EC 6.3.5.2). Catalysed by GMP synthase (glutamine-hydrolysing): guaA (HT578_16155). Alternatively: ATP + Xanthosine 5'-phosphate + L-Glutamine + H2O <=> AMP + Diphosphate + GMP + L-Glutamate (R01231, EC 6.3.5.2). Catalysed by GMP synthase (glutamine-hydrolysing): guaA.
Step 3: GMP <=> GDP. ATP + GMP <=> ADP + GDP (R00332, EC 2.7.4.8). Catalysed by guanylate kinase: gmk (HT578_08105).
Step 4: GDP <=> GTP. ATP + GDP <=> ADP + GTP (R00330, EC 2.7.4.6). Catalysed by nucleoside-diphosphate kinase: ndk.

[Pyrimidine ribonucleotide biosynthesis, UMP => UDP/UTP,CDP/CTP (module M00052, complete in this genome)]
Step 1: UMP <=> UDP. ATP + UMP <=> ADP + UDP (R00158, EC 2.7.4.22). Catalysed by uridylate kinase: HT578_00005.
Step 2: UDP <=> UTP. ATP + UDP <=> ADP + UTP (R00156, EC 2.7.4.6). Catalysed by nucleoside-diphosphate kinase: ndk.
Step 3: UTP => CTP. ATP + UTP + Ammonia <=> ADP + Orthophosphate + CTP (R00571, EC 6.3.4.2). Catalysed by CTP synthase: HT578_02785. Alternatively: ATP + UTP + L-Glutamine + H2O <=> ADP + Orthophosphate + CTP + L-Glutamate (R00573, EC 6.3.4.2). Catalysed by CTP synthase: HT578_02785.
Step 4: CTP <=> CDP. ATP + CDP <=> ADP + CTP (R00570, EC 2.7.4.6). Catalysed by nucleoside-diphosphate kinase: ndk.

[Adenine ribonucleotide degradation, AMP => Urate (module M00958, complete in this genome)]
Step 1: AMP => IMP. Reaction R00181.
Step 2: IMP => Inosine. IMP + H2O <=> Inosine + Orthophosphate (R01126, EC 3.1.3.5). Catalysed by 5'-nucleotidase: HT578_16130; 5'/3'-nucleotidase: surE (HT578_06795).
Step 3: From the substrate of step 1: AMP => Adenosine. AMP + H2O <=> Adenosine + Orthophosphate (R00183, EC 3.1.3.5). Catalysed by 5'-nucleotidase: HT578_16130; 5'/3'-nucleotidase: surE.
Step 4: Adenosine => Inosine. Adenosine + H2O <=> Inosine + Ammonia (R01560, EC 3.5.4.4). Catalysed by purine-nucleoside/S-methyl-5'-thioadenosine phosphorylase / adenosine deaminase: pgeF (HT578_15305).
Step 5: Inosine <=> Hypoxanthine. Inosine + Orthophosphate <=> Hypoxanthine + alpha-D-Ribose 1-phosphate (R01863, EC 2.4.2.1). Catalysed by purine-nucleoside/S-methyl-5'-thioadenosine phosphorylase / adenosine deaminase: pgeF.
Step 6: Hypoxanthine => Xanthine. Hypoxanthine + NAD+ + H2O <=> Xanthine + NADH + H+ (R01768, EC 1.17.1.4). Catalysed by xanthine dehydrogenase YagR molybdenum-binding subunit: HT578_04530, HT578_16215; xanthine dehydrogenase YagS FAD-binding subunit: HT578_04535, HT578_16210; xanthine dehydrogenase small subunit: xdhA (HT578_09760); xanthine dehydrogenase large subunit: xdhB (HT578_09755); xanthine dehydrogenase YagT iron-sulfur-binding subunit: paoA (HT578_04540), HT578_16180.
Step 7: Xanthine => Urate. Xanthine + NAD+ + H2O <=> Urate + NADH + H+ (R02103, EC 1.17.1.4). Catalysed by xanthine dehydrogenase YagR molybdenum-binding subunit: HT578_04530, HT578_16215; xanthine dehydrogenase YagS FAD-binding subunit: HT578_04535, HT578_16210; xanthine dehydrogenase small subunit: xdhA; xanthine dehydrogenase large subunit: xdhB; xanthine dehydrogenase YagT iron-sulfur-binding subunit: paoA, HT578_16180.

[Adenine ribonucleotide biosynthesis, IMP => ADP,ATP (module M00049, complete in this genome)]
Step 1: IMP => N6-(1,2-Dicarboxyethyl)-AMP. GTP + IMP + L-Aspartate <=> GDP + Orthophosphate + N6-(1,2-Dicarboxyethyl)-AMP (R01135, EC 6.3.4.4). Catalysed by adenylosuccinate synthase: HT578_05050.
Step 2: N6-(1,2-Dicarboxyethyl)-AMP => AMP. N6-(1,2-Dicarboxyethyl)-AMP <=> Fumarate + AMP (R01083, EC 4.3.2.2). Catalysed by adenylosuccinate lyase: HT578_21210.
Step 3: AMP <=> ADP. ATP + AMP <=> 2 ADP (R00127, EC 2.7.4.3). Catalysed by adenylate kinase: HT578_19345.
Step 4: ADP <=> ATP. ATP + NDP <=> ADP + Nucleoside triphosphate (R00331, EC 2.7.4.6). Catalysed by nucleoside-diphosphate kinase: ndk.

[Guanine ribonucleotide degradation, GMP => Urate (module M00959, complete in this genome)]
Step 1: GMP => Guanosine. GMP + H2O <=> Guanosine + Orthophosphate (R01227, EC 3.1.3.5). Catalysed by 5'-nucleotidase: HT578_16130; 5'/3'-nucleotidase: surE.
Step 2: Guanosine <=> Guanine. Guanosine + Orthophosphate <=> Guanine + alpha-D-Ribose 1-phosphate (R02147, EC 2.4.2.1). Catalysed by purine-nucleoside/S-methyl-5'-thioadenosine phosphorylase / adenosine deaminase: pgeF.
Step 3: Guanine => Xanthine. Guanine + H2O <=> Xanthine + Ammonia (R01676, EC 3.5.4.3). Catalysed by guanine deaminase: guaD (HT578_09745).
Step 4: Xanthine => Urate. Reaction R02103 (HT578_04530, HT578_16215, HT578_04535, HT578_16210, xdhA, xdhB, paoA, HT578_16180), as in step 7 of module M00958.

[Further reactions]
* AMP => Adenine. AMP + H2O <=> Adenine + D-Ribose 5-phosphate (R00182, EC 3.2.2.4). Catalysed by AMP nucleosidase: HT578_20550.
* Adenine <=> AMP. AMP + Diphosphate <=> Adenine + 5-Phospho-alpha-D-ribose 1-diphosphate (R00190, EC 2.4.2.7). Catalysed by adenine phosphoribosyltransferase: HT578_15325.
* Adenine => Hypoxanthine. Adenine + H2O <=> Hypoxanthine + Ammonia (R01244, EC 3.5.4.2). Catalysed by adenine deaminase: HT578_09740.
* dGTP => Deoxyguanosine. dGTP + H2O <=> Deoxyguanosine + Triphosphate (R01856, EC 3.1.5.1). Catalysed by dGTPase: HT578_03285, HT578_12765.
* dGMP => Deoxyguanosine. dGMP + H2O <=> Deoxyguanosine + Orthophosphate (R01968, EC 3.1.3.5). Catalysed by 5'-nucleotidase: HT578_16130; 5'/3'-nucleotidase: surE.
* dGMP <=> dGDP. ATP + dGMP <=> ADP + dGDP (R02090, EC 2.7.4.8). Catalysed by guanylate kinase: gmk.
* UMP => Uridine. UMP + H2O <=> Uridine + Orthophosphate (R00963, EC 3.1.3.5). Catalysed by 5'-nucleotidase: HT578_16130; 5'/3'-nucleotidase: surE.
* CMP => Cytidine. CMP + H2O <=> Cytidine + Orthophosphate (R00511, EC 3.1.3.5). Catalysed by 5'-nucleotidase: HT578_16130; 5'/3'-nucleotidase: surE.
* CMP <=> CDP. ATP + CMP <=> ADP + CDP (R00512, EC 2.7.4.25). Catalysed by CMP/dCMP kinase: HT578_21295.
* Cytidine => Uridine. Cytidine + H2O <=> Uridine + Ammonia (R01878, EC 3.5.4.5). Catalysed by cytidine deaminase: HT578_05130.
* dUMP => dUDP. ATP + dUMP <=> ADP + dUDP (R02098, EC 2.7.4.9). Catalysed by dTMP kinase: tmk.
* dUMP => Deoxyuridine. dUMP + H2O <=> Deoxyuridine + Orthophosphate (R02102, EC 3.1.3.5). Catalysed by 5'-nucleotidase: HT578_16130; 5'/3'-nucleotidase: surE.
* Deoxyuridine => dUMP. ATP + Deoxyuridine <=> ADP + dUMP (R02099, EC 2.7.1.21). Catalysed by thymidine kinase: HT578_10615.
* dCMP => Deoxycytidine. dCMP + H2O <=> Deoxycytidine + Orthophosphate (R01664, EC 3.1.3.5). Catalysed by 5'-nucleotidase: HT578_16130; 5'/3'-nucleotidase: surE.
* dCMP <=> dCDP. ATP + dCMP <=> ADP + dCDP (R01665, EC 2.7.4.25). Catalysed by CMP/dCMP kinase: HT578_21295.
* Deoxycytidine => Deoxyuridine. Deoxycytidine + H2O <=> Deoxyuridine + Ammonia (R02485, EC 3.5.4.5). Catalysed by cytidine deaminase: HT578_05130.
* dCTP => dUTP. dCTP + H2O <=> dUTP + Ammonia (R02325, EC 3.5.4.13). Catalysed by dCTP deaminase: HT578_17465.
* dTMP => Thymidine. dTMP + H2O <=> Thymidine + Orthophosphate (R01569, EC 3.1.3.5). Catalysed by 5'-nucleotidase: HT578_16130; 5'/3'-nucleotidase: surE.
* Thymidine => dTMP. ATP + Thymidine <=> ADP + dTMP (R01567, EC 2.7.1.21). Catalysed by thymidine kinase: HT578_10615.
* dTTP => dTMP. dTTP + H2O <=> dTMP + Diphosphate (R11323, EC 3.6.1.9). Catalysed by nucleoside triphosphate diphosphatase: mazG (HT578_02210).
* Adenosine <=> Adenine. Adenosine + Orthophosphate <=> Adenine + alpha-D-Ribose 1-phosphate (R01561, EC 2.4.2.1). Catalysed by purine-nucleoside/S-methyl-5'-thioadenosine phosphorylase / adenosine deaminase: pgeF.
* Xanthosine 5'-phosphate => Xanthosine. Xanthosine 5'-phosphate + H2O <=> Xanthosine + Orthophosphate (R02719, EC 3.1.3.5). Catalysed by 5'-nucleotidase: HT578_16130; 5'/3'-nucleotidase: surE.
* ATP => AMP. ATP + H2O <=> AMP + Diphosphate (R00087, EC 3.6.1.9). Catalysed by nucleoside triphosphate diphosphatase: mazG.
* GTP => GMP. GTP + H2O <=> GMP + Diphosphate (R00426, EC 3.6.1.9). Catalysed by nucleoside triphosphate diphosphatase: mazG.
* UTP => UMP. UTP + H2O <=> UMP + Diphosphate (R00662, EC 3.6.1.9). Catalysed by nucleoside triphosphate diphosphatase: mazG.
* CTP => CMP. CTP + H2O <=> CMP + Diphosphate (R00515, EC 3.6.1.9). Catalysed by nucleoside triphosphate diphosphatase: mazG.
* XTP => Xanthosine 5'-phosphate. XTP + H2O <=> Xanthosine 5'-phosphate + Diphosphate (R02720, EC 3.6.1.66). Catalysed by XTP/dITP diphosphohydrolase: rdgB (HT578_01510).
* dIDP <=> dITP. ATP + dIDP <=> ADP + dITP (R03530, EC 2.7.4.6). Catalysed by nucleoside-diphosphate kinase: ndk.
* dITP => 2'-Deoxyinosine 5'-phosphate. dITP + H2O <=> 2'-Deoxyinosine 5'-phosphate + Diphosphate (R03531, EC 3.6.1.66). Catalysed by XTP/dITP diphosphohydrolase: rdgB.
* 2'-Deoxyinosine 5'-phosphate => Deoxyinosine. 2'-Deoxyinosine 5'-phosphate + H2O <=> Deoxyinosine + Orthophosphate (R12958, EC 3.1.3.5). Catalysed by 5'-nucleotidase: HT578_16130; 5'/3'-nucleotidase: surE.
* IDP <=> ITP. ATP + IDP <=> ADP + ITP (R00722, EC 2.7.4.6). Catalysed by nucleoside-diphosphate kinase: ndk.
* dAMP <=> dADP. ATP + dAMP <=> ADP + dADP (R01547, EC 2.7.4.3). Catalysed by adenylate kinase: HT578_19345.
* dAMP => Deoxyadenosine. dAMP + H2O <=> Deoxyadenosine + Orthophosphate (R02088, EC 3.1.3.5). Catalysed by 5'-nucleotidase: HT578_16130; 5'/3'-nucleotidase: surE.

[Modules complete in this genome]
* Adenine ribonucleotide biosynthesis, IMP => ADP,ATP (M00049)
* Guanine ribonucleotide biosynthesis, IMP => GDP,GTP (M00050)
* Pyrimidine ribonucleotide biosynthesis, UMP => UDP/UTP,CDP/CTP (M00052)
* Deoxyribonucleotide biosynthesis, ADP/GDP/CDP/UDP => dATP/dGTP/dCTP/dUTP (M00053)
* Pyrimidine deoxyribonucleotide biosynthesis, UDP => dTTP (M00938)
* Guanine ribonucleotide degradation, GMP => Urate (M00959)
* Adenine ribonucleotide degradation, AMP => Urate (M00958)
